One subsystem of KBase model GCF_000321415.2, a genome-scale metabolic model of Thioalkalivibrio nitratireducens DSM 14787: 7 reactions and 4 genes.
The model file names no subsystems; reactions are grouped by the subsystem or pathway that their identifiers have in BiGG, VMH, KEGG or MetaCyc, so a group may be only a fragment of its pathway.

1. Undecaprenyl-diphosphate phosphohydrolase, EC 3.6.1.27
   H2O + Bactoprenyl diphosphate => Phosphate + 2 H+ + Undecaprenylphosphate  (cytosol)
   Genes: TVNIR_RS10465
   KEGG R05627

2. UDPMurAc(oyl-L-Ala-D-gamma-Glu-L-Lys-D-Ala-D-Ala):undecaprenyl-phosphate phospho-N-acetylmuramoyl-pentapeptide-transferase, EC 2.7.8.13
   Undecaprenylphosphate + UDPMurAc(oyl-L-Ala-D-gamma-Glu-L-Lys-D-Ala-D-Ala) <=> UMP + MurAc(oyl-L-Ala-D-gamma-Glu-L-Lys-D-Ala-D-Ala)-diphospho- undecaprenol  (cytosol)
   Genes: TVNIR_RS12320
   KEGG R05629

3. UDP-N-acetylmuramoyl-L-alanyl-gamma-D-glutamyl-meso-2,6-diaminopimeloyl-D-alanyl-D-alanine:undecaprenyl-phosphate phospho-N-acetylmuramoyl-pentapeptide-transferase, EC 2.7.8.13
   Undecaprenylphosphate + UDP-N-acetylmuramoyl-L-alanyl-D-glutamyl-6-carboxy-L-lysyl-D-alanyl- D-alanine <=> UMP + Undecaprenyl-diphospho-N-acetylmuramoyl-L-alanyl-D-glutamyl-meso-2-6-diaminopimeloyl-D-alanyl-D-alanine  (cytosol)
   Genes: TVNIR_RS12320
   KEGG R05630

4. UDP-N-acetyl-D-glucosamine:undecaprenyl-diphospho-N-acetylmuramoyl-L-alanyl-gamma-D-glutamyl-meso-2,6-diaminopimeloyl-D-alanyl-D-alanine 4-beta-N-acetylglucosaminlytransferase, EC 2.4.1.227
   UDP-N-acetylglucosamine + Undecaprenyl-diphospho-N-acetylmuramoyl-L-alanyl-D-glutamyl-meso-2-6-diaminopimeloyl-D-alanyl-D-alanine <=> UDP + Undecaprenyl-diphospho-N-acetylmuramoyl--N-acetylglucosamine-L-ala-D-glu-meso-2-6-diaminopimeloyl-D-ala-D-ala  (cytosol)
   Genes: TVNIR_RS12305
   KEGG R05032

5. Undecaprenyl-diphospho-N-acetylmuramoyl-(N-acetylglucosamine)-, EC 6.3.1.2
   ATP + NH3 + Undecaprenyl-diphospho-N-acetylmuramoyl--N-acetylglucosamine-L-ala-D-glu-meso-2-6-diaminopimeloyl-D-ala-D-ala => ADP + Phosphate + H+ + Undecaprenyl-diphospho-N-acetylmuramoyl-(N-acetylglucosamine)-L-alanyl-D-glutaminyl-meso-2,6-diaminopimeloyl-D-alanyl-D-alanine  (cytosol)
   Genes: TVNIR_RS17245

6. UDP-N-acetyl-D-glucosamine:N-acetyl-alpha-D-muramyl(oyl-L-Ala-gamma-D-Glu-L-Lys-D-Ala-D-Ala)-diphosphoundecaprenol 4-beta-N-acetylglucosaminlytransferase, EC 2.4.1.227
   UDP-N-acetylglucosamine + MurAc(oyl-L-Ala-D-gamma-Glu-L-Lys-D-Ala-D-Ala)-diphospho- undecaprenol <=> UDP + Undecaprenyl-diphospho-N-acetylmuramoyl-(N-acetylglucosamine)-L-alanyl-gamma-D-glutamyl-L-lysyl-D-alanyl-D-alanine  (cytosol)
   Genes: TVNIR_RS12305
   KEGG R05662

7. Undecaprenyl-diphospho-N-acetylmuramoyl-(N-acetylglucosamine)-L-alanyl-gamma-D-glutamyl-L-lysyl-D-alanyl-D-alanine:ammonia ligase (ADP-forming), EC 6.3.5.-
   ATP + NH3 + Undecaprenyl-diphospho-N-acetylmuramoyl-(N-acetylglucosamine)-L-alanyl-gamma-D-glutamyl-L-lysyl-D-alanyl-D-alanine => ADP + Phosphate + H+ + Undecaprenyl-diphospho-N-acetylmuramoyl-(N-acetylglucosamine)-L-alanyl-D-isoglutaminyl-L-lysyl-D-alanyl-D-alanine  (cytosol)
   Genes: TVNIR_RS17245
   KEGG R05030

Subsystem: Peptidoglycan biosynthesis